Purine metabolism in an organism or community that the file does not name
Subsystem of MEint2729_SEED_model (celawson87/reverseEcology), a genome-scale metabolic model of an organism or community that the file does not name. It holds 24 reactions and 16 genes.
The model file names no subsystems; reactions are grouped by the subsystem or pathway that their identifiers have in BiGG, VMH, KEGG or MetaCyc, so a group may be only a fragment of its pathway.

1. GMP:pyrophosphate phosphoribosyltransferase (rxn00915_c0), EC 2.4.2.7
   Guanine + PRPP → GMP + PPi  (cytosol_0)
   Genes: kb|g.261676.CDS.1596

2. ATP:(d)GMP phosphotransferase (rxn00239_c0), EC 2.7.4.8
   ATP + GMP ⇌ ADP + GDP  (cytosol_0)
   Genes: kb|g.261676.CDS.797

3. IMP 1,2-hydrolase (decyclizing) (rxn00832_c0), EC 3.5.4.10
   IMP + H2O ⇌ FAICAR  (cytosol_0)
   Genes: (kb|g.261676.CDS.56 or kb|g.261676.CDS.499) and (kb|g.261676.CDS.56 or kb|g.261676.CDS.499)

4. 10-Formyltetrahydrofolate:5'-phosphoribosyl-5-amino-4- (rxn03137_c0), EC 2.1.2.3
   10-Formyltetrahydrofolate + AICAR ⇌ Tetrahydrofolate + FAICAR  (cytosol_0)
   Genes: (kb|g.261676.CDS.56 or kb|g.261676.CDS.499) and (kb|g.261676.CDS.56 or kb|g.261676.CDS.499)

5. ATP:AMP phosphotransferase (rxn01127_c0), EC 2.7.4.3
   dAMP + ATP ⇌ dADP + ADP  (cytosol_0)
   Genes: kb|g.261676.CDS.264

6. ATP:nucleoside-diphosphate phosphatransferase (rxn00839_c0), EC 2.7.4.6
   ATP + dADP ⇌ dATP + ADP  (cytosol_0)
   Genes: kb|g.261676.CDS.904

7. 1-(5'-Phosphoribosyl)-5-amino-4-(N-succinocarboxamide)-imidazole (rxn03136_c0), EC 4.3.2.2
   SAICAR ⇌ AICAR + Fumarate  (cytosol_0)
   Genes: kb|g.261676.CDS.1473

8. N6-(1,2-Dicarboxyethyl)AMP AMP-lyase (rxn00800_c0), EC 4.3.2.2
   Adenylosuccinate ⇌ AMP + Fumarate  (cytosol_0)
   Genes: kb|g.261676.CDS.1473

9. ATP:nucleoside-diphosphate phosphatransferase (rxn00515_c0), EC 2.7.4.6
   ATP + IDP ⇌ ITP + ADP  (cytosol_0)
   Genes: kb|g.261676.CDS.904

10. Xanthine:NAD+ oxidoreductase (rxn01297_c0), EC 1.1.1.204
   HYXN + H2O + NAD ⇌ H+ + XAN + NADH  (cytosol_0)
   Genes: kb|g.261676.CDS.1078 or (kb|g.261676.CDS.1076 or kb|g.261676.CDS.401) or kb|g.261676.CDS.1077

11. xanthine:NAD+ oxidoreductase (rxn01522_c0), EC 1.1.1.204
   XAN + H2O + NAD → H+ + Urate + NADH  (cytosol_0)
   Genes: kb|g.261676.CDS.1078 and (kb|g.261676.CDS.1076 or kb|g.261676.CDS.401) and kb|g.261676.CDS.1077

12. XMP:pyrophosphate phosphoribosyltransferase (rxn01544_c0), EC 2.4.2.22
   XAN + PRPP → XMP + PPi  (cytosol_0)
   Genes: kb|g.261676.CDS.1596

13. Xanthosine-5'-phosphate:L-glutamine amido-ligase (AMP-forming) (rxn00917_c0), EC 6.3.5.2
   ATP + XMP + H2O + L-Glutamine → H+ + AMP + GMP + PPi + L-Glutamate  (cytosol_0)
   Genes: kb|g.261676.CDS.42

14. IMP:NAD+ oxidoreductase (rxn00834_c0), EC 1.1.1.205
   IMP + H2O + NAD ⇌ H+ + XMP + NADH  (cytosol_0)
   Genes: kb|g.261676.CDS.349

15. ATP:AMP phosphotransferase (rxn00097_c0), EC 2.7.4.3
   AMP + ATP ⇌ 2 ADP  (cytosol_0)
   Genes: kb|g.261676.CDS.264

16. IMP:L-aspartate ligase (GDP-forming) (rxn00838_c0), EC 6.3.4.4
   IMP + L-Aspartate + GTP → 2 H+ + Phosphate + Adenylosuccinate + GDP  (cytosol_0)
   Genes: kb|g.261676.CDS.1474

17. Guanine aminohydrolase (rxn01225_c0), EC 3.5.4.3
   Guanine + H+ + H2O → XAN + NH3  (cytosol_0)
   Genes: kb|g.261676.CDS.518

18. ATP:(d)GMP phosphotransferase (rxn01509_c0), EC 2.7.4.8
   dGMP + ATP ⇌ dGDP + ADP  (cytosol_0)
   Genes: kb|g.261676.CDS.797

19. ATP:nucleoside-diphosphate phosphatransferase (rxn01353_c0), EC 2.7.4.6
   ATP + dGDP ⇌ dGTP + ADP  (cytosol_0)
   Genes: kb|g.261676.CDS.904

20. dGTP triphosphohydrolase (rxn01352_c0), EC 3.1.5.1
   dGTP + H2O ⇌ H+ + Deoxyguanosine + Triphosphate  (cytosol_0)
   Genes: kb|g.261676.CDS.913

21. ATP:nucleoside-diphosphate phosphatransferase (rxn00237_c0), EC 2.7.4.6
   ATP + GDP ⇌ GTP + ADP  (cytosol_0)
   Genes: kb|g.261676.CDS.904

22. ATP phosphohydrolase (protein-secreting) (rxn00062_c0), EC 3.6.3.50
   ATP + H2O → H+ + Phosphate + ADP  (cytosol_0)
   Genes: unknown gene

23. rxn04457 (rxn04457_c0)
   H+ + 5-Hydroxy-2-oxo-4-ureido-2,5-dihydro-1H-imidazole-5-carboxylate → CO2 + (R)-Allantoin  (cytosol_0)
   Genes: unknown gene

24. rxn04456 (rxn04456_c0), EC 4.1.1.-
   H+ + 5-Hydroxy-2-oxo-4-ureido-2,5-dihydro-1H-imidazole-5-carboxylate → Allantoin + CO2  (cytosol_0)
   Genes: unknown gene